Membrane Lipid Metabolism in an organism or community that the file does not name
Subsystem of iGC535_Benzene (cristalzucsd/Nitrosomonaseuropaea), a genome-scale metabolic model of an organism or community that the file does not name. It holds 21 reactions and 10 genes.
The model file names no subsystems; reactions are grouped by the subsystem or pathway that their identifiers have in BiGG, VMH, KEGG or MetaCyc, so a group may be only a fragment of its pathway.

1. Acetyl-CoA acyltransferase (hexadecanoyl-CoA), (r)
   3-Oxooctadecanoyl-CoA + CoA <-> Acetyl-CoA + Palmitoyl-CoA (n-C16:0CoA)  (cytosol)
   Genes: ALW85_RS11820 or ALW85_RS07980

2. Acetyl-CoA carboxylase, EC 6.4.1.2
   Acetyl-CoA + ATP + Bicarbonate -> ADP + H+ + Malonyl CoA + Phosphate  (cytosol)
   Genes: ALW85_RS03420 and ALW85_RS03415 and ALW85_RS05325 and ALW85_RS03630

3. Malonyl-CoA-ACP transacylase, EC 2.3.1.-, 2.3.1.0, 2.3.1.39
   Acyl carrier protein + Malonyl CoA <-> CoA + Malonyl-[acyl-carrier protein]  (cytosol)
   Genes: ALW85_RS08595

4. Beta-ketoacyl-ACP synthase, EC 2.3.1.-, 2.3.1.179, 2.3.1.180
   Acetyl-ACP + H+ + Malonyl-[acyl-carrier protein] -> Acyl carrier protein + Acetoacetyl-ACP + CO2  (cytosol)
   Genes: ALW85_RS08610 or ALW85_RS08590

5. Acetyl-CoA ACP transacylase, EC 2.3.1.-, 2.3.1.179, 2.3.1.180
   Acyl carrier protein + Acetyl-CoA <-> Acetyl-ACP + CoA  (cytosol)
   Genes: ALW85_RS08590 or ALW85_RS08610

6. Beta-ketoacyl-ACP synthase (2), EC 2.3.1.180
   Acetyl-CoA + H+ + Malonyl-[acyl-carrier protein] -> Acetoacetyl-ACP + CO2 + CoA  (cytosol)
   Genes: ALW85_RS08610 or ALW85_RS08590

7. Acetyl-CoA C-acetyltransferase, EC 2.3.1.9
   2 Acetyl-CoA <-> Acetoacetyl-CoA + CoA  (cytosol)
   Genes: ALW85_RS11820 or ALW85_RS07980

8. Acetyl-CoA C-acyltransferase (butanoyl-CoA) (r), EC 2.3.1.16, 2.3.1.9
   Acetyl-CoA + Butanoyl-CoA <-> 3-Oxohexanoyl-CoA + CoA  (cytosol)
   Genes: ALW85_RS11820 or ALW85_RS07980

9. Acetyl-CoA C-acyltransferase (hexanoyl-CoA) (r), EC 2.3.1.9
   Acetyl-CoA + Hexanoyl-CoA (n-C6:0CoA) <-> 3-Oxooctanoyl-CoA + CoA  (cytosol)
   Genes: ALW85_RS11820 or ALW85_RS07980

10. Acetyl-CoA C-acyltransferase (octanoyl-CoA) (r), EC 2.3.1.16, 2.3.1.9
   Acetyl-CoA + Octanoyl-CoA (n-C8:0CoA) <-> 3-Oxodecanoyl-CoA + CoA  (cytosol)
   Genes: ALW85_RS11820 or ALW85_RS07980

11. Acetyl-CoA C-acyltransferase (decanoyl-CoA) (r), EC 2.3.1.9
   Acetyl-CoA + Decanoyl-CoA (n-C10:0CoA) <-> 3-Oxododecanoyl-CoA + CoA  (cytosol)
   Genes: ALW85_RS11820 or ALW85_RS07980

12. Acetyl-CoA C-acyltransferase (dodecanoyl-CoA) (r), EC 2.3.1.16, 2.3.1.9
   Acetyl-CoA + Dodecanoyl-CoA (n-C12:0CoA) <-> 3-Oxotetradecanoyl-CoA + CoA  (cytosol)
   Genes: ALW85_RS11820 or ALW85_RS07980

13. Acetyl-CoA C-acyltransferase (tetradecanoyl-CoA) (r), EC 2.3.1.155, 2.3.1.16, 2.3.1.9
   Acetyl-CoA + Tetradecanoyl-CoA (n-C14:0CoA) <-> 3-Oxohexadecanoyl-CoA + CoA  (cytosol)
   Genes: ALW85_RS11820 or ALW85_RS07980

14. Acyl-CoA dehydrogenase (hexadecanoyl-CoA), EC 1.3.3.6, 1.3.8.7, 1.3.8.8
   FAD + Palmitoyl-CoA (n-C16:0CoA) <-> FADH2 + Trans-Hexadec-2-enoyl-CoA  (cytosol)
   Genes: ALW85_RS08085

15. Acyl-CoA dehydrogenase (butanoyl-CoA), EC 1.3.3.6, 1.3.8.1, 1.3.8.7
   Butanoyl-CoA + FAD -> Crotonoyl-CoA + FADH2  (cytosol)
   Genes: ALW85_RS08085

16. Acyl-CoA dehydrogenase (hexanoyl-CoA), EC 1.3.99.3
   FAD + Hexanoyl-CoA (n-C6:0CoA) <-> FADH2 + Trans-Hex-2-enoyl-CoA  (cytosol)
   Genes: ALW85_RS08085

17. Acyl-CoA dehydrogenase (octanoyl-CoA), EC 1.3.3.6, 1.3.8.7, 1.3.8.8
   FAD + Octanoyl-CoA (n-C8:0CoA) <-> FADH2 + Trans-Oct-2-enoyl-CoA  (cytosol)
   Genes: ALW85_RS08085

18. Acyl-CoA dehydrogenase (decanoyl-CoA), EC 1.3.99.3
   Decanoyl-CoA (n-C10:0CoA) + FAD <-> Trans-Dec-2-enoyl-CoA + FADH2  (cytosol)
   Genes: ALW85_RS08085

19. Acyl-CoA dehydrogenase (dodecanoyl-CoA), EC 1.3.3.6, 1.3.8.7, 1.3.8.8
   Dodecanoyl-CoA (n-C12:0CoA) + FAD <-> Trans-Dodec-2-enoyl-CoA + FADH2  (cytosol)
   Genes: ALW85_RS08085

20. Acyl-CoA dehydrogenase (tetradecanoyl-CoA), EC 1.3.3.6, 1.3.8.7, 1.3.8.8
   FAD + Tetradecanoyl-CoA (n-C14:0CoA) <-> FADH2 + Trans-Tetradec-2-enoyl-CoA  (cytosol)
   Genes: ALW85_RS08085

21. Acyl-CoA dehydrogenase (octadecanoyl-CoA)
   FAD + Stearoyl-CoA (n-C18:0CoA) <-> FADH2 + Trans-Octadec-2-enoyl-CoA  (cytosol)
   Genes: ALW85_RS08085